Path2Models BMID000000142072: Nicotinate and nicotinamide metabolism
Organism: Streptococcus gallolyticus (strain ATCC 43143 / F-1867)
16 reactions and 10 genes.
The model assigns no subsystems; reactions are grouped by the KEGG pathway of their KEGG reaction, so a group may be only a fragment of its pathway. Arrows are two-way because the pipeline did not curate directions.

1. L-aspartate:oxygen oxidoreductase, EC 1.4.3.16
   H(+) + hydrogen peroxide + Iminoaspartate <=> dioxygen + L-aspartate(1-)  (intracellular)
   Genes: SGGB_1919
   KEGG R00481

2. L-aspartate:NADP+ oxidoreductase (deaminating), EC 1.4.1.21
   H(+) + H(+) + Iminoaspartate + NADPH <=> L-aspartate(1-) + NADP(+)  (intracellular)
   Genes: SGGB_1919
   KEGG R07407

3. L-aspartate:NAD+ oxidoreductase (deaminating), EC 1.4.1.21
   H(+) + H(+) + NADH(2-) + Iminoaspartate <=> L-aspartate(1-) + NAD(+)  (intracellular)
   Genes: SGGB_1919
   KEGG R07410

4. deamido-NAD+:ammonia ligase (AMP-forming), EC 6.3.1.5, 6.3.5.1
   H(+) + diphosphate(3-) + AMP + NAD(+) <=> NH4(+) + ATP + deamido-NAD(2-)  (intracellular)
   Genes: SGGB_0451
   KEGG R00189

5. Deamino-NAD+ nucleotidohydrolase, EC 3.6.1.22, 3.6.1.9
   H2O + deamido-NAD(2-) <=> 2 H(+) + AMP + nicotinate beta-D-ribonucleotide  (intracellular)
   Genes: SGGB_1584
   KEGG R03004

6. Nicotinate-nucleotide:pyrophosphate phosphoribosyltransferase (carboxylating), EC 2.4.2.19
   2 H(+) + 5-phosphoribosyl diphosphate + quinolinate(2-) <=> diphosphate(3-) + CO(2) + nicotinate beta-D-ribonucleotide  (intracellular)
   Genes: SGGB_1918
   KEGG R03348

7. ATP:nicotinamide-nucleotide adenylyltransferase, EC 2.7.7.1, 2.7.7.18
   H(+) + nicotinate beta-D-ribonucleotide + ATP <=> diphosphate(3-) + deamido-NAD(2-)  (intracellular)
   Genes: SGGB_1849
   KEGG R03005

8. Deamido-NAD+:L-glutamine amido-ligase (AMP-forming), EC 6.3.1.5, 6.3.5.1
   H2O + ATP + deamido-NAD(2-) + L-glutamine zwitterion <=> H(+) + diphosphate(3-) + AMP + NAD(+) + L-glutamate  (intracellular)
   Genes: SGGB_0451
   KEGG R00257

9. NAD+ phosphohydrolase, EC 3.6.1.22, 3.6.1.9, 6.5.1.2
   H2O + NAD(+) <=> 2 H(+) + AMP + beta-nicotinamide D-ribonucleotide  (intracellular)
   Genes: SGGB_1584
   KEGG R00103

10. ATP:nicotinamide-nucleotide adenylyltransferase, EC 2.7.7.1, 2.7.7.18
   H(+) + ATP + beta-nicotinamide D-ribonucleotide <=> diphosphate(3-) + NAD(+)  (intracellular)
   Genes: SGGB_1849
   KEGG R00137

11. ATP:NAD+ 2'-phosphotransferase, EC 2.7.1.23
   H(+) + NADP(+) + ADP <=> ATP + NAD(+)  (intracellular)
   Genes: SGGB_1006
   KEGG R00104

12. NADPH:NAD+ oxidoreductase, EC 1.6.1.1, 1.6.1.2
   NADPH + NAD(+) <=> NADH(2-) + NADP(+)  (intracellular)
   Genes: SGGB_1006
   KEGG R00112

13. Nicotinate D-ribonucleotide:diphosphate phosphoribosyltransferase, EC 2.4.2.11
   H(+) + nicotinate + 5-phosphoribosyl diphosphate <=> diphosphate(3-) + nicotinate beta-D-ribonucleotide  (intracellular)
   Genes: SGGB_0450
   KEGG R01724

14. glycerone phosphate:iminosuccinate alkyltransferase (cyclizing), EC 2.5.1.72
   Iminoaspartate + glycerone phosphate <=> 2 H2O + quinolinate(2-) + phosphate  (intracellular)
   Genes: SGGB_1920
   KEGG R04292

15. Nicotinate D-ribonucleoside:orthophosphate ribosyltransferase, EC 2.4.2.1
   H(+) + nicotinate + alpha-D-ribose 1-phosphate(2-) <=> beta-D-ribosylnicotinate + phosphate  (intracellular)
   Genes: SGGB_0922 or SGGB_0925
   KEGG R02295

16. N-Ribosylnicotinamide:orthophosphate ribosyltransferase, EC 2.4.2.1
   H(+) + nicotinamide + alpha-D-ribose 1-phosphate(2-) <=> beta-nicotinamide D-riboside + phosphate  (intracellular)
   Genes: SGGB_0922 or SGGB_0925
   KEGG R02294

Genes: SGGB_1584, SGGB_1919, SGGB_1920, SGGB_1918, SGGB_0922, SGGB_0925, SGGB_1849, SGGB_0451, SGGB_0450, SGGB_1006